Organism: Saccharomyces cerevisiae
Category: Metabolite Pathway / Metabolic

Description:
The biosynthesis of cardiolipin (CL) begins in the endoplasmic reticulum. Glycerone phosphate interacts with an NADPH resulting in the release of NADP and glycerol 3-phosphate. Glycerol 3-phosphate reacts with glycerol-3-phosphate O-acyltransferase resulting in the release of 1-acyl-sn-glycerol 3-phosphate (lysophosphatidic acid or LysoPA). The resulting compound reacts with an acyl-CoA via lysophosphatidate acyltransferase, resulting in the release of a phosphatidic acid (PA or 1,2-diacyl-sn-glycerol 3-phosphate). Phosphatidic acid is transported to the mitochondrial outer membrane. Once in, it gets transported into the mitochondrial inner membrane. The phosphatidic acid reacts with cytidine triphosphate through a phosphatidate cytidyltransferase resulting in the release of a CDP-diacylglycerol (CDP-DG). The resulting compound reacts with a glycerol 3-phosphate through a CDP-diacylglycerol-glycerol-3-phosphate 3-phosphatidyltransferase resulting in the release of cytidine monophosphate and phosphatidylglycerophosphate (PGP). PGP reacts with phosphatidylglycerophosphatase GEP4 resulting in the release of phosphatidylglycerol (PG). PG reacts with a CDP-DG through a cardiolipin synthase resulting in the release of CL and cytidine monophosphate. Cardiolipin remodelling begins with the removal of an acyl chain to form 1-monolysocardiolipin (1-MLCL) via the lipase Cld1p. This is followed by the enzyme Taz1p transferring an acyl chain from a phospholipid (e.g. phosphatidylcholine) to reform cardiolipin.

Steps:
1. Hydrogen Ion + Glycerone phosphate + NADPH => NADP + Glycerol 3-phosphate
2. (2E)-Hexadecenoyl-CoA + Glycerol 3-phosphate => Coenzyme A + 1-palmitoylglycerol 3-phosphate; enzyme: Glycerol-3-phosphate O-acyltransferase (GPT2, SCT1)
3. Palmityl-CoA + 1-palmitoylglycerol 3-phosphate => Coenzyme A + PA(14:1(9Z)/16:1(11Z)); enzyme: oleoyl-CoA: lysophosphatidate acyltransferase (LOA1, ALE1, TGL4, SLC1, TGL5)
4. Transport: PA(14:1(9Z)/16:1(11Z)) [Mitochondrial Outer Membrane] => PA(14:1(9Z)/16:1(11Z)) [Inner Membrane]; transporter: Ups1/Mdm35p heterodimer (UPS1, MDM35)
5. Transport: PA(14:1(9Z)/16:1(11Z)) [Endoplasmic Reticulum] => PA(14:1(9Z)/16:1(11Z)) [Mitochondrial Outer Membrane]; transporter: ERMES COMPLEX (MMM1, MDM12, MDM10, MDM34)
6. Cytidine triphosphate + Hydrogen Ion + PA(14:1(9Z)/16:1(11Z)) => Pyrophosphate + CDP-DG(14:1(9Z)/16:1(11Z)); enzyme: Phosphatidate cytidylyltransferase (CDS1, TAM41); EC 2.7.7.41
7. CDP-DG(14:1(9Z)/16:1(11Z)) + Glycerol 3-phosphate => Cytidine monophosphate + Hydrogen Ion + PGP(14:1(9Z)/16:1(11Z)); enzyme: CDP-diacylglycerol--glycerol-3-phosphate 3-phosphatidyltransferase (PGS1); EC 2.7.8.5
8. Water + PGP(14:1(9Z)/16:1(11Z)) => PG(14:1(9Z)/16:1(11Z)) + Phosphate; enzyme: Phosphatidylglycerophosphatase GEP4, mitochondrial (GEP4); EC 3.1.3.27
9. PG(14:1(9Z)/16:1(11Z)) + CDP-DG(16:1(11Z)/20:0) => Cytidine monophosphate + CL(14:1(9Z)/16:1(11Z)/16:1(11Z)/20:0) + Hydrogen Ion; enzyme: Cardiolipin synthase (CMP-forming) (CRD1); EC 2.7.8.41
10. CL(14:1(9Z)/16:1(11Z)/16:1(11Z)/20:0) => CL(14:1(9Z)/16:1(11Z)/16:1(11Z)/20:0) (the change is not specified)
11. CL(14:1(9Z)/16:1(11Z)/16:1(11Z)/20:0) => 1-MLCL(0:0/16:0/16:0/16:0); enzyme: lipase Cldp1 (CENPK1137D_3078)
12. 1-MLCL(0:0/16:0/16:0/16:0) => 2-MLCL(16:0/16:0/16:0/0:0)
13. 2-MLCL(16:0/16:0/16:0/0:0) => 2-MLCL(16:0/16:0/16:0/0:0) (the change is not specified)
14. 2-MLCL(16:0/16:0/16:0/0:0) => CL(14:1(9Z)/16:1(11Z)/16:1(11Z)/20:0); enzyme: transacylase Taz1p (CENPK1137D_1833)

Proteins:
Glycerol-3-phosphate O-acyltransferase 2 (GPT2, P36148); Glycerol-3-phosphate O-acyltransferase 1 (SCT1, P32784); acyl-CoA:lyso-phospholipid acyltransferase (ALE1, Q08548); Probable 1-acyl-sn-glycerol-3-phosphate acyltransferase (SLC1, P33333); Lipase 4 (TGL4, P36165); Lysophosphatidic acid:oleoyl-CoA acyltransferase 1 (LOA1, Q06508); Lipase 5 (TGL5, Q12043); CDP-diacylglycerol--glycerol-3-phosphate 3-phosphatidyltransferase (PGS1, P25578); Phosphatidate cytidylyltransferase, mitochondrial (TAM41, P53230); Phosphatidylglycerophosphatase GEP4, mitochondrial (GEP4, P38812); Protein UPS1, mitochondrial (UPS1, Q05776); Mitochondrial distribution and morphology protein 34 (MDM34, P53083); Phosphatidate cytidylyltransferase (CDS1, P38221); Mitochondrial distribution and morphology protein 35 (MDM35, O60200); Maintenance of mitochondrial morphology protein 1 (MMM1, P41800); Mitochondrial distribution and morphology protein 10 (MDM10, P18409); Mitochondrial distribution and morphology protein 12 (MDM12, Q92328); Cardiolipin synthase (CMP-forming) (CRD1, Q07560); lipase Cldp1 (CENPK1137D_3078, N1P9W4); transacylase Taz1p (CENPK1137D_1833, N1NWI7)

Metabolites:
(2E)-Hexadecenoyl-CoA; 1-MLCL(0:0/16:0/16:0/16:0); 1-palmitoylglycerol 3-phosphate; 2-MLCL(16:0/16:0/16:0/0:0); CDP-DG(14:1(9Z)/16:1(11Z)); CDP-DG(16:1(11Z)/20:0); CL(14:1(9Z)/16:1(11Z)/16:1(11Z)/20:0); Coenzyme A; Cytidine monophosphate; Cytidine triphosphate; Glycerol 3-phosphate; Glycerone phosphate; Hydrogen Ion; NADP; NADPH; PA(14:1(9Z)/16:1(11Z)); PG(14:1(9Z)/16:1(11Z)); PGP(14:1(9Z)/16:1(11Z)); Palmityl-CoA; Phosphate; Pyrophosphate; Water

References:
PMID 8196651, PMID 7961476, PMID 15210723, PMID 7476212, PMID 8789261, PMID 9169874, PMID 11544256, PMID 8196765, PMID 24374639, PMID 7608137, PMID 1332308, PMID 8972579, PMID 8203164

Pathway: Cardiolipin Biosynthesis CL(14:1(9Z)/16:1(11Z)/16:1(11Z)/20:0) (SMP0010242, PW011100)